Pathway: O-Antigen nucleotide sugar biosynthesis - Leptotrichia sp. oral taxon 212
KEGG pathway leo00541
Organism: Leptotrichia sp. oral taxon 212 (Prokaryotes > Bacteria > Fusobacteriota > Leptotrichia)
Derived from the reference map by orthology, which does not show that the pathway is active here.
Only part of this genome's gene assignments is listed here.
Class: Metabolism > Glycan biosynthesis and metabolism

GDP-6-deoxy-Tal biosynthesis, GDP-Man => GDP-6-deoxy-Tal (module M01019, complete in this genome)
1. GDP-mannose => GDP-4-dehydro-6-deoxy-D-mannose. GDP-mannose <=> GDP-4-dehydro-6-deoxy-D-mannose + H2O (R00888, EC 4.2.1.47). Catalysed by GDPmannose 4,6-dehydratase: AMK43_11165.
2. GDP-4-dehydro-6-deoxy-D-mannose => GDP-6-deoxy-D-talose. GDP-6-deoxy-D-talose + NAD+ <=> GDP-4-dehydro-6-deoxy-D-mannose + NADH + H+ (R03396, EC 1.1.1.135). Catalysed by GDP-6-deoxy-D-talose 4-dehydrogenase: AMK43_11170. Alternatively: GDP-6-deoxy-D-talose + NADP+ <=> GDP-4-dehydro-6-deoxy-D-mannose + NADPH + H+ (R03398, EC 1.1.1.135). Catalysed by GDP-6-deoxy-D-talose 4-dehydrogenase: AMK43_11170.

Further reactions
  dTDP-4-oxo-6-deoxy-D-glucose <=> dTDP-4-dehydro-beta-L-rhamnose (R06514, EC 5.1.3.13). Catalysed by dTDP-4-dehydrorhamnose 3,5-epimerase: AMK43_10735.
  D-Mannose 1-phosphate <=> GDP-mannose. GTP + D-Mannose 1-phosphate <=> Diphosphate + GDP-mannose (R00885, EC 2.7.7.13). Catalysed by mannose-1-phosphate guanylyltransferase: AMK43_04835, AMK43_11175.
  N-Acetylneuraminate => N-Acetyl-D-mannosamine. N-Acetylneuraminate <=> N-Acetyl-D-mannosamine + Pyruvate (R01811, EC 4.1.3.3). Catalysed by N-acetylneuraminate lyase: AMK43_09045.
  D-Glucose 1-phosphate <=> UDP-glucose. UTP + D-Glucose 1-phosphate <=> Diphosphate + UDP-glucose (R00289, EC 2.7.7.9). Catalysed by UTP--glucose-1-phosphate uridylyltransferase: AMK43_11190.

Modules complete in this genome
  GDP-6-deoxy-Tal biosynthesis, GDP-Man => GDP-6-deoxy-Tal (M01019)
